1776383.0 (lanl/friendlyNets): Transport
Organism: Clostridium sp. SN20
108 reactions and 131 genes.
The model file names no subsystems; reactions are grouped by the subsystem or pathway that their identifiers have in BiGG, VMH, KEGG or MetaCyc, so a group may be only a fragment of its pathway.

reaction | equation | compartment | EC | gene rule | PMID
rxn05614_c0: L-methionine R-oxide transport via ABC system | L-methionine R-oxide [extracellular space] + H2O [cytosol] + ATP [cytosol] → L-methionine R-oxide [cytosol] + ADP [cytosol] + Phosphate [cytosol] + H+ [cytosol] | several | - | WP_268061543.1 and (WP_268061541.1 or WP_268061544.1) | -
rxn10344_c0: Lead (Pb+2) ABC transporter | Pb [cytosol] + H2O [cytosol] + ATP [cytosol] → Pb [extracellular space] + ADP [cytosol] + Phosphate [cytosol] + H+ [cytosol] | several | - | WP_268061473.1 | -
rxn05505_c0: arsenobetaine transport in via proton symport | H+ [extracellular space] + ARSENOBETAINE [extracellular space] ⇌ ARSENOBETAINE [cytosol] + H+ [cytosol] | several | - | WP_268059519.1 or WP_268062526.1 | -
rxn05647_c0: salicin transport via PEP:Pyr PTS | Phosphoenolpyruvate [cytosol] + Salicin [extracellular space] ⇌ Salicin-6P [cytosol] + Pyruvate [cytosol] | several | - | WP_268059773.1 | -
rxn05569_c0: D-glucosamine transport via PEP:Pyr PTS | GLUM [extracellular space] + Phosphoenolpyruvate [cytosol] ⇌ D-Glucosamine phosphate [cytosol] + Pyruvate [cytosol] | several | - | WP_268059773.1 | -
rxn05560_c0: D-fructose transport via PEP:Pyr PTS | D-Fructose [extracellular space] + Phosphoenolpyruvate [cytosol] ⇌ D-fructose-1-phosphate [cytosol] + Pyruvate [cytosol] | several | - | WP_268059651.1 or WP_268059651.1 or WP_268059651.1 or WP_268059773.1 | -
rxn05617_c0: mannitol transport via PEP:Pyr PTS | D-Mannitol [extracellular space] + Phosphoenolpyruvate [cytosol] ⇌ D-mannitol-1-phosphate [cytosol] + Pyruvate [cytosol] | several | - | WP_268060910.1 or WP_268060909.1 or WP_268059773.1 or WP_268060909.1 | -
rxn05607_c0: maltose transport via PEP:Pyr PTS | Maltose [extracellular space] + Phosphoenolpyruvate [cytosol] ⇌ maltose-6-phosphate [cytosol] + Pyruvate [cytosol] | several | - | WP_268059773.1 | -
rxn05655_c0: sucrose transport via PEP:Pyr PTS | Sucrose [extracellular space] + Phosphoenolpyruvate [cytosol] ⇌ 6-Phosphosucrose [cytosol] + Pyruvate [cytosol] | several | - | WP_268059773.1 | -
rxn05567_c0: Galactitol transport via PEP:Pyr PTS | Dulcose [extracellular space] + Phosphoenolpyruvate [cytosol] ⇌ Galactitol 1-phosphate [cytosol] + Pyruvate [cytosol] | several | - | WP_268059773.1 | -
rxn05485_c0: N-Acetyl-D-glucosamine transport via PEP:Pyr PTS | N-Acetyl-D-glucosamine [extracellular space] + Phosphoenolpyruvate [cytosol] ⇌ Pyruvate [cytosol] + N-Acetyl-D-glucosamine 6-phosphate [cytosol] | several | - | WP_268059773.1 | -
rxn05501_c0: arbutin transport via PEP:Pyr PTS | Ursin [extracellular space] + Phosphoenolpyruvate [cytosol] ⇌ Arbutin-6P [cytosol] + Pyruvate [cytosol] | several | - | WP_268059773.1 | -
rxn09242_c0: D-sorbitol transport via PEP:Pyr PTS (periplasm) | Sorbitol [extracellular space] + Phosphoenolpyruvate [cytosol] ⇌ Sorbitol 6-phosphate [cytosol] + Pyruvate [cytosol] | several | - | WP_268059773.1 | -
rxn05610_c0: D-mannose transport via PEP:Pyr PTS | D-Mannose [extracellular space] + Phosphoenolpyruvate [cytosol] ⇌ D-mannose-6-phosphate [cytosol] + Pyruvate [cytosol] | several | - | WP_268059593.1 or WP_268060810.1 or WP_268062313.1 or WP_268060811.1 or WP_268059594.1 or WP_268060812.1 or WP_268062313.1 or WP_268059595.1 or WP_268062313.1 or WP_268059773.1 | -
rxn05226_c0: D-glucose transport via PEP:Pyr PTS | D-Glucose [extracellular space] + Phosphoenolpyruvate [cytosol] ⇌ Pyruvate [cytosol] + D-glucose-6-phosphate [cytosol] | several | - | WP_268060654.1 or WP_268060073.1 or WP_268060073.1 or WP_268059773.1 or WP_268060073.1 or WP_268062262.1 | -
rxn02005_c0: trehalose transport via PEP:Pyr PTS | TRHL [extracellular space] + Phosphoenolpyruvate [cytosol] ⇌ Pyruvate [cytosol] + Trehalose 6-phosphate [cytosol] | several | - | WP_268062891.1 or WP_268062891.1 or WP_268059773.1 | -
rxn05518_c0: cellobiose transport via PEP:Pyr PTS | CELB [extracellular space] + Phosphoenolpyruvate [cytosol] ⇌ Pyruvate [cytosol] + cellobiose 6-phoshate [cytosol] | several | - | WP_268060523.1 or WP_268062362.1 or WP_268062367.1 or WP_268062335.1 or WP_268062336.1 or WP_268062375.1 or WP_268062366.1 or WP_268060524.1 or WP_268062363.1 or WP_268062368.1 or WP_268062494.1 or WP_268062334.1 | -
rxn05221_c0: Na+/Proline-L symporter | L-Proline [extracellular space] + Na+ [extracellular space] ⇌ L-Proline [cytosol] + Na+ [cytosol] | several | - | WP_268061717.1 | -
rxn05516_c0: Cadmium-translocating P-type ATPase | Cd2+ [cytosol] + H2O [cytosol] + ATP [cytosol] → Cd2+ [extracellular space] + ADP [cytosol] + Phosphate [cytosol] + H+ [cytosol] | several | 3.6.3.3, 3.6.3.46, 3.A.3.-.- | WP_268061473.1 | -
rxn08192_c0: Cob(1)alamin transport via ABC system (periplasm) | Cbl [extracellular space] + H2O [cytosol] + ATP [cytosol] → Cbl [cytosol] + ADP [cytosol] + Phosphate [cytosol] + H+ [cytosol] | several | 3.6.3.33 | WP_268062484.1 | -
rxn05158_c0: ATP phosphohydrolase (glycerol-3-phosphate-importing) | Glycerol-3-phosphate [extracellular space] + H2O [cytosol] + ATP [cytosol] → ADP [cytosol] + Phosphate [cytosol] + H+ [cytosol] + Glycerol-3-phosphate [cytosol] | several | 3.6.3.20, 7.6.2.j | WP_268060087.1 or WP_268060085.1 | -
rxn05578_c0: glycerol-3-phosphate transport in via proton symport | H+ [extracellular space] + Glycerol-3-phosphate [extracellular space] ⇌ H+ [cytosol] + Glycerol-3-phosphate [cytosol] | several | - | WP_268062514.1 | -
rxn05298_c0: Na+/glutamate symport | L-Glutamate [extracellular space] + Na+ [extracellular space] ⇌ L-Glutamate [cytosol] + Na+ [cytosol] | several | - | WP_268062609.1 or WP_268061172.1 or WP_268059783.1 or WP_268059406.1 or WP_268061449.1 or WP_268060152.1 or WP_268060158.1 | -
rxn05297_c0: GLUt2 | L-Glutamate [extracellular space] + H+ [extracellular space] ⇌ L-Glutamate [cytosol] + H+ [cytosol] | several | - | WP_268061172.1 or WP_268059783.1 or WP_268059406.1 or WP_268061449.1 or WP_268060152.1 or WP_268060158.1 | -
rxn05526_c0: chromate transport out via proton antiport | chromate [cytosol] + H+ [extracellular space] ⇌ chromate [extracellular space] + H+ [cytosol] | several | 2.A.51.-.- | WP_268062190.1 or WP_268062191.1 | -
rxn12405_c0: transport of (r)-3-hydroxybutanoate [extraorganism-cytosol](passive) | (R)-3-Hydroxybutanoate [extracellular space] ⇌ (R)-3-Hydroxybutanoate [cytosol] | several | - | WP_268059362.1 or WP_268059415.1 or WP_268059678.1 or WP_268059416.1 or WP_268059417.1 | -
rxn05466_c0: Ammonia transport via diffusion | NH3 [extracellular space] ⇌ NH3 [cytosol] | several | - | WP_268059866.1 | -
rxn08153_c0: arginine/ornithine antiporter (periplasm) | L-Arginine [extracellular space] + Ornithine [cytosol] ⇌ Ornithine [extracellular space] + L-Arginine [cytosol] | several | - | WP_268060918.1 or WP_268062253.1 | -
rxn05585_c0: hexanesulfonate transport via ABC system | hexanesulfonate [extracellular space] + H2O [cytosol] + ATP [cytosol] → hexanesulfonate [cytosol] + ADP [cytosol] + Phosphate [cytosol] + H+ [cytosol] | several | - | WP_268061956.1 | -
rxn05145_c0: phosphate-transporting ATPase | Phosphate [extracellular space] + H2O [cytosol] + ATP [cytosol] → ADP [cytosol] + 2 Phosphate [cytosol] + H+ [cytosol] | several | 3.6.3.27, 3.A.1.7.-, 7.3.2.1 | WP_268061882.1 or WP_268059567.1 or WP_268062218.1 or WP_268059630.1 or WP_268061553.1 or WP_268062551.1 or WP_268062796.1 or WP_268062275.1 or WP_268060796.1 or WP_268063081.1 or WP_268059538.1 or WP_268063002.1 or WP_268061881.1 or WP_268061880.1 or WP_268061879.1 | -
rxn05219_c0: nonpolar-amino-acid-transporting ATPase | L-Methionine [extracellular space] + H2O [cytosol] + ATP [cytosol] → L-Methionine [cytosol] + ADP [cytosol] + Phosphate [cytosol] + H+ [cytosol] | several | 3.6.3.22 | WP_268061542.1 or WP_268059627.1 or (WP_268061543.1 and (WP_268061541.1 or WP_268061544.1)) | -
rxn05150_c0: zinc transport via ABC system | Zn2+ [extracellular space] + H2O [cytosol] + ATP [cytosol] → Zn2+ [cytosol] + ADP [cytosol] + Phosphate [cytosol] + H+ [cytosol] | several | 3.A.1.15.-, 7.2.2.s | WP_268062755.1 or WP_268063049.1 | -
rxn05552_c0: ethanesulfonate transport via ABC system | ethanesulfonate [extracellular space] + H2O [cytosol] + ATP [cytosol] → ethanesulfonate [cytosol] + ADP [cytosol] + Phosphate [cytosol] + H+ [cytosol] | several | - | WP_268061956.1 | -
rxn05172_c0: ATP phosphohydrolase (taurine-importing) | Taurine [extracellular space] + H2O [cytosol] + ATP [cytosol] → Taurine [cytosol] + ADP [cytosol] + Phosphate [cytosol] + H+ [cytosol] | several | 3.6.3.36, 3.A.1.17.- | WP_268061956.1 | -
rxn05175_c0: spermidine transport via ABC system | Spermidine [extracellular space] + H2O [cytosol] + ATP [cytosol] → Spermidine [cytosol] + ADP [cytosol] + Phosphate [cytosol] + H+ [cytosol] | several | 3.6.3.31 | WP_268059849.1 or WP_268059847.1 or WP_268059851.1 or WP_268059848.1 | -
rxn05183_c0: D-methionine transport via ABC system | D-Methionine [extracellular space] + H2O [cytosol] + ATP [cytosol] → D-Methionine [cytosol] + ADP [cytosol] + Phosphate [cytosol] + H+ [cytosol] | several | 7.4.2.j | WP_268061543.1 and (WP_268061541.1 or WP_268061544.1) | -
rxn05217_c0: Aspartate-H+ symport | L-Aspartate [extracellular space] + H+ [extracellular space] ⇌ L-Aspartate [cytosol] + H+ [cytosol] | several | - | WP_268061172.1 or WP_268059783.1 or WP_268059406.1 or WP_268061449.1 or WP_268060152.1 or WP_268060158.1 | -
rxn05496_c0: L-alanine transport in via proton symport | L-Alanine [extracellular space] + H+ [extracellular space] ⇌ L-Alanine [cytosol] + H+ [cytosol] | several | - | WP_268061482.1 | -
rxn05215_c0: Alanine-Sodium symporter | L-Alanine [extracellular space] + Na+ [extracellular space] ⇌ L-Alanine [cytosol] + Na+ [cytosol] | several | - | WP_268061482.1 | -
rxn05193_c0: Butyro-betaine ABC transport | Butyro-betaine [extracellular space] + H2O [cytosol] + ATP [cytosol] → Butyro-betaine [cytosol] + ADP [cytosol] + Phosphate [cytosol] + H+ [cytosol] | several | - | (WP_268060518.1 or WP_268061684.1) and (WP_268060517.1 or WP_268061685.1) and WP_268061683.1 | -
rxn12848_c0: Gly-Cys ABC transporters | Gly-Cys [extracellular space] + H2O [cytosol] + ATP [cytosol] → ADP [cytosol] + Phosphate [cytosol] + H+ [cytosol] + Gly-Cys [cytosol] | several | 3.A.1.5.- | WP_268062802.1 or WP_268062801.1 | -
rxn05163_c0: putrescine transport via ABC system | Putrescine [extracellular space] + H2O [cytosol] + ATP [cytosol] → Putrescine [cytosol] + ADP [cytosol] + Phosphate [cytosol] + H+ [cytosol] | several | 3.6.3.31 | WP_268059849.1 or WP_268059847.1 or WP_268059851.1 or WP_268059848.1 | -
rxn05202_c0: Xanthine ion-coupled transport | XAN [extracellular space] + H+ [extracellular space] ⇌ H+ [cytosol] + XAN [cytosol] | several | 2.A.40.-.- | WP_268061423.1 or WP_268063142.1 or WP_268060969.1 or WP_268063143.1 | -
rxn05682_c0: allantoin transport in via proton symport | Allantoin [extracellular space] + H+ [extracellular space] ⇌ Allantoin [cytosol] + H+ [cytosol] | several | - | WP_268062717.1 or WP_268061710.1 | -
rxn05645_c0: riboflavin transport in via proton symport | Riboflavin [extracellular space] + H+ [extracellular space] ⇌ H+ [cytosol] + Riboflavin [cytosol] | several | - | WP_268061237.1 | -
rxn05515_c0: ATP phosphohydrolase (vitamin B12-importing) | Vitamin B12r [extracellular space] + H2O [cytosol] + ATP [cytosol] → Vitamin B12r [cytosol] + ADP [cytosol] + Phosphate [cytosol] + H+ [cytosol] | several | 3.6.3.33 | WP_268062484.1 | -
rxn05494_c0: D-alanine transport via proton symport | D-Alanine [extracellular space] + H+ [extracellular space] ⇌ H+ [cytosol] + D-Alanine [cytosol] | several | 2.A.3.1.- | WP_268061482.1 | -
rxn05527_c0: cytosine transport in via proton symport | Cytosine [extracellular space] + H+ [extracellular space] ⇌ H+ [cytosol] + Cytosine [cytosol] | several | - | WP_268062717.1 or WP_268061710.1 | -
rxn09657_c0: Thiamine transporter | Thiamin [extracellular space] + H+ [extracellular space] ⇌ Thiamin [cytosol] + H+ [cytosol] | several | - | WP_268062717.1 or WP_268061710.1 | -
rxn08475_c0: iron (II) transport via diffusion (extracellular to periplasm) | Fe2+ [cytosol] ⇌ Fe2+ [extracellular space] | several | - | WP_268059468.1 or WP_268059819.1 | -
rxn05170_c0: Maltose-ABC transport | H2O [cytosol] + ATP [cytosol] + Maltose [extracellular space] → ADP [cytosol] + Phosphate [cytosol] + H+ [cytosol] + Maltose [cytosol] | several | 3.6.3.18, 3.6.3.19, 3.A.1.1.- | WP_268060916.1 or WP_268061061.1 or WP_268060915.1 or WP_268061063.1 or WP_268061062.1 or WP_268060983.1 or WP_268060393.1 or WP_268061228.1 | -
rxn05484_c0: acetoacetate transport via proton symport | Acetoacetate [extracellular space] + H+ [extracellular space] ⇌ H+ [cytosol] + Acetoacetate [cytosol] | several | - | WP_268060584.1 | -
rxn05683_c0: Butyrate transport via proton symport, reversible | Butyrate [extracellular space] + H+ [extracellular space] ⇌ H+ [cytosol] + Butyrate [cytosol] | several | - | WP_268060584.1 | -
rxn05602_c0: L-lactate reversible transport via proton symport | L-Lactate [extracellular space] + H+ [extracellular space] ⇌ H+ [cytosol] + L-Lactate [cytosol] | several | - | WP_268062879.1 or WP_268063137.1 | -
rxn05594_c0: Isethionate transport via ABC system | Isethionate [extracellular space] + H2O [cytosol] + ATP [cytosol] → Isethionate [cytosol] + ADP [cytosol] + Phosphate [cytosol] + H+ [cytosol] | several | - | WP_268061956.1 | -
rxn05512_c0: butanesulfonate transport via ABC system | butanesulfonate [extracellular space] + H2O [cytosol] + ATP [cytosol] → butanesulfonate [cytosol] + ADP [cytosol] + Phosphate [cytosol] + H+ [cytosol] | several | - | WP_268061956.1 | -
rxn05181_c0: Glycine betaine transport via ABC system | BET [extracellular space] + H2O [cytosol] + ATP [cytosol] → BET [cytosol] + ADP [cytosol] + Phosphate [cytosol] + H+ [cytosol] | several | 3.A.1.12.- | WP_268060519.1 or ((WP_268060518.1 or WP_268061684.1) and (WP_268060517.1 or WP_268061685.1) and WP_268061683.1) or WP_268061683.1 | -
rxn05579_c0: Glycine betaine transport via proton symport, reversible | H+ [extracellular space] + BET [extracellular space] ⇌ H+ [cytosol] + BET [cytosol] | several | 2.A.1.6.- | WP_268059519.1 or WP_268062526.1 | -
rxn05663_c0: L-tryptophan transport in via proton symport | L-Tryptophan [extracellular space] + H+ [extracellular space] ⇌ L-Tryptophan [cytosol] + H+ [cytosol] | several | 2.A.3.1.- | WP_268063048.1 | -
rxn05209_c0: Proton sodium antiport | H+ [cytosol] + Na+ [extracellular space] ⇌ H+ [extracellular space] + Na+ [cytosol] | several | - | WP_268060484.1 or WP_268061510.1 or WP_268060553.1 or WP_268063021.1 or WP_268061909.1 or WP_268063107.1 or WP_268061510.1 or WP_268060553.1 or WP_268063021.1 or WP_268061909.1 or WP_268063107.1 or WP_268062746.1 or WP_268061644.1 | -
rxn13892_c0: phosphonate-transporting ATPase | Phosphonate [extracellular space] + H2O [cytosol] + ATP [cytosol] → Phosphonate [cytosol] + ADP [cytosol] + Phosphate [cytosol] + H+ [cytosol] | several | 3.6.3.28, 7.3.2.2 | WP_268061098.1 | -
rxn08241_c0: cobalt (Co+2) transport via diffusion (extracellular to periplasm) | Co2+ [cytosol] ⇌ Co2+ [extracellular space] | several | - | WP_268063070.1 | -
rxn05504_c0: arsenobetaine transport in via ABC system | H2O [cytosol] + ATP [cytosol] + ARSENOBETAINE [extracellular space] → ADP [cytosol] + Phosphate [cytosol] + H+ [cytosol] + ARSENOBETAINE [cytosol] | several | - | (WP_268060518.1 or WP_268061684.1) and (WP_268060517.1 or WP_268061685.1) and WP_268061683.1 | -
rxn05613_c0: L-methionine S-oxide transport via ABC system | L-Methionine S-oxide [extracellular space] + H2O [cytosol] + ATP [cytosol] → ADP [cytosol] + Phosphate [cytosol] + H+ [cytosol] + L-Methionine S-oxide [cytosol] | several | - | WP_268061543.1 and (WP_268061541.1 or WP_268061544.1) | -
rxn08715_c0: Mercury (Hg+2) ABC transporter (periplasm) | Hg2+ [cytosol] + H2O [cytosol] + ATP [cytosol] → Hg2+ [extracellular space] + ADP [cytosol] + Phosphate [cytosol] + H+ [cytosol] | several | - | WP_268061473.1 | -
rxn05599_c0: cysteate transport via ABC system | L-Cysteate [extracellular space] + H2O [cytosol] + ATP [cytosol] → L-Cysteate [cytosol] + ADP [cytosol] + Phosphate [cytosol] + H+ [cytosol] | several | - | WP_268061956.1 | -
rxn05313_c0: phosphate transport in/out via three Na+ symporter | Phosphate [extracellular space] + 3 Na+ [extracellular space] ⇌ Phosphate [cytosol] + 3 Na+ [cytosol] | several | 2.A.58.-.- | WP_268059764.1 or WP_268059771.1 | -
rxn05620_c0: MOPS transport via ABC system | MOPS [extracellular space] + H2O [cytosol] + ATP [cytosol] → MOPS [cytosol] + ADP [cytosol] + Phosphate [cytosol] + H+ [cytosol] | several | - | WP_268061956.1 | -
rxn05160_c0: monosaccharide-transporting ATPase | D-Ribose [extracellular space] + H2O [cytosol] + ATP [cytosol] → ADP [cytosol] + Phosphate [cytosol] + H+ [cytosol] + D-Ribose [cytosol] | several | 3.6.3.17 | WP_268061583.1 or WP_268061582.1 or WP_268061584.1 or WP_268061581.1 | -
rxn05192_c0: Crotono-betaine ABC transport | crotonobetaine [extracellular space] + H2O [cytosol] + ATP [cytosol] → crotonobetaine [cytosol] + ADP [cytosol] + Phosphate [cytosol] + H+ [cytosol] | several | - | (WP_268060518.1 or WP_268061684.1) and (WP_268060517.1 or WP_268061685.1) and WP_268061683.1 | -
rxn05656_c0: sulfoacetate transport via ABC system | Sulfoacetate [extracellular space] + H2O [cytosol] + ATP [cytosol] → Sulfoacetate [cytosol] + ADP [cytosol] + Phosphate [cytosol] + H+ [cytosol] | several | - | WP_268061956.1 | -
rxn05651_c0: sulfate transport in via proton symport | Sulfate [extracellular space] + H+ [extracellular space] ⇌ Sulfate [cytosol] + H+ [cytosol] | several | 2.A.53.-.- | WP_268061787.1 or WP_268060176.1 | -
rxn05187_c0: Vitamin ABC transport | Vitamin B12 [extracellular space] + H2O [cytosol] + ATP [cytosol] → Vitamin B12 [cytosol] + ADP [cytosol] + Phosphate [cytosol] + H+ [cytosol] | several | - | WP_268062484.1 | -
rxn05621_c0: methanesulfonate transport via ABC system | methanesulfonate [extracellular space] + H2O [cytosol] + ATP [cytosol] → methanesulfonate [cytosol] + ADP [cytosol] + Phosphate [cytosol] + H+ [cytosol] | several | - | WP_268061956.1 | -
rxn05197_c0: Uracil permease | Uracil [extracellular space] + H+ [extracellular space] ⇌ H+ [cytosol] + Uracil [cytosol] | several | 2.A.40.-.- | WP_268061522.1 or WP_268061423.1 or WP_268062717.1 or WP_268061710.1 | -
rxn05177_c0: thiamine transport via ABC system | H2O [cytosol] + ATP [cytosol] + Thiamin [extracellular space] → ADP [cytosol] + Phosphate [cytosol] + H+ [cytosol] + Thiamin [cytosol] | several | 7.6.2.p | WP_268060419.1 | -
rxn08070_c0: Adenosylcobalamin transport via ABC system (periplasm) | Calomide [extracellular space] + H2O [cytosol] + ATP [cytosol] → ADP [cytosol] + Phosphate [cytosol] + H+ [cytosol] + Calomide [cytosol] | several | 3.6.3.33 | WP_268062484.1 | -
rxn08233_c0: Chloride/proton antiport | 2 Cl- [extracellular space] + H+ [cytosol] ⇌ 2 Cl- [cytosol] + H+ [extracellular space] | several | - | WP_268061520.1 | -
rxn05319_c0: H2Ot5 | H2O [cytosol] → H2O [extracellular space] | several | - | - | -
rxn05195_c0: ATP phosphohydrolase (ferric-ion-transporting) | fe3 [extracellular space] + H2O [cytosol] + ATP [cytosol] → fe3 [cytosol] + ADP [cytosol] + Phosphate [cytosol] + H+ [cytosol] | several | 3.6.3.30, 7.2.2.e | - | -
rxn05468_c0: O2 transport via diffusion | O2 [extracellular space] ⇌ O2 [cytosol] | several | - | - | -
rxn05467_c0: CO2 transporter via diffusion | CO2 [extracellular space] ⇌ CO2 [cytosol] | several | - | - | -
rxn05514_c0: calcium transport in/out via proton antiporter | Ca2+ [extracellular space] + H+ [cytosol] → Ca2+ [cytosol] + H+ [extracellular space] | several | 2.A.19.-.- | - | -
rxn09689_c0: Transport of 7,8-diaminononanoate, extracellular | 7-8-Diaminononanoate [cytosol] + H+ [cytosol] → H+ [extracellular space] + 7-8-Diaminononanoate [extracellular space] | several | - | - | -
rxn05317_c0: Transport of deoxyadenosine, extracellular | H+ [extracellular space] + Deoxyadenosine [extracellular space] → H+ [cytosol] + Deoxyadenosine [cytosol] | several | - | - | -
rxn13781_c0: Dephospho-CoA transporter | 2 H+ [extracellular space] + Dephospho-CoA [extracellular space] → 2 H+ [cytosol] + Dephospho-CoA [cytosol] | several | - | - | -
rxn05148_c0: Heme transport via ABC system | H2O [cytosol] + ATP [cytosol] + Heme [extracellular space] → ADP [cytosol] + Phosphate [cytosol] + Heme [cytosol] + H+ [cytosol] | several | - | - | -
rxn13360_c0: NADP transporter | NADP [extracellular space] → NADP [cytosol] | several | - | - | -
rxn05618_c0: manganese transport in via proton symport | Mn2+ [extracellular space] + H+ [extracellular space] → Mn2+ [cytosol] + H+ [cytosol] | several | 2.A.55.-.- | - | -
rxn09701_c0: Transport of 8-amino-7-oxononanoate, extracellular | H+ [extracellular space] + 8-Amino-7-oxononanoate [extracellular space] → H+ [cytosol] + 8-Amino-7-oxononanoate [cytosol] | several | - | - | -
rxn05596_c0: potassium transport out via proton antiport | H+ [cytosol] + K+ [extracellular space] → H+ [extracellular space] + K+ [cytosol] | several | 2.A.37.-.- | - | -
rxn05255_c0: folate transport via proton simport | H+ [extracellular space] + Folate [extracellular space] → H+ [cytosol] + Folate [cytosol] | several | - | - | -
rxn08705_c0: Hexadecenoate transport via facilitated irreversible diffusion (extracellular to periplasm) | hexadecenoate [extracellular space] → hexadecenoate [cytosol] | several | - | - | -
rxn07917_c0: 1,2 diacylglycerol transport via flipping (periplasm to cytoplasm, n-C18:0) | 1,2-Diacyl-sn-glycerol dioctadecanoyl [extracellular space] → 1,2-Diacyl-sn-glycerol dioctadecanoyl [cytosol] | several | - | - | -
rxn08676_c0: Reduced glutathione via ABC system (periplasm) | H2O [cytosol] + ATP [cytosol] + GSH [extracellular space] → ADP [cytosol] + Phosphate [cytosol] + GSH [cytosol] + H+ [cytosol] | several | 7.4.2.i | - | -
rxn08098_c0: D-alanyl-D-alanine (DalaDala) transport via ABC system (periplasm) | H2O [cytosol] + ATP [cytosol] + Ala-Ala [extracellular space] → ADP [cytosol] + Phosphate [cytosol] + H+ [cytosol] + Ala-Ala [cytosol] | several | 3.6.3.23 | - | -
rxn29260_c0: TRANS-RXNBWI-115525 | H+ [cytosol] + fe3 [extracellular space] → H+ [extracellular space] + fe3 [cytosol] | several | - | - | -
rxn11382_c0: Butyrate_exchange | Butyrate [extracellular space] → Butyrate [cytosol] | several | - | - | -
rxn10154_c0: succinate transport via proton symport (2 H) | Succinate [extracellular space] + 2 H+ [extracellular space] → Succinate [cytosol] + 2 H+ [cytosol] | several | - | - | -
rxn10481_c0: Copper transport via ABC system | Cu2+ [extracellular space] + H2O [cytosol] + ATP [cytosol] → Cu2+ [cytosol] + ADP [cytosol] + Phosphate [cytosol] + H+ [cytosol] | several | - | WP_268061473.1 | -
rxn05528_c0: Copper-transporting ATPase | H2O [cytosol] + ATP [cytosol] + Cu2+ [cytosol] → ADP [cytosol] + Phosphate [cytosol] + Cu2+ [extracellular space] + H+ [cytosol] | several | 3.6.3.-, 3.6.3.4, 3.A.3.-.- | WP_268061473.1 | -
rxn05616_c0: magnesium transport in/out via permease (no H+) | Mg [cytosol] ⇌ Mg [extracellular space] | several | 1.A.35.-.- | WP_268063070.1 | -
rxn08924_c0: Mg2+-importing ATPase | H2O [cytosol] + ATP [cytosol] + Mg [extracellular space] → ADP [cytosol] + Phosphate [cytosol] + H+ [cytosol] + Mg [cytosol] | several | 3.6.3.2, 7.2.2.m | - | -
rxn08921_c0: magnesium (Mg+2) transport in/out via proton antiport (periplasm) | 2 H+ [cytosol] + Mg [extracellular space] → 2 H+ [extracellular space] + Mg [cytosol] | several | - | - | -
rxn05223_c0: Biotin ABC transporter | BIOT [extracellular space] + H2O [cytosol] + ATP [cytosol] → ADP [cytosol] + Phosphate [cytosol] + H+ [cytosol] + BIOT [cytosol] | several | - | WP_268062748.1 | -
rxn09693_c0: Biotin uptake | H+ [cytosol] + BIOT [cytosol] → H+ [extracellular space] + BIOT [extracellular space] | several | - | - | -
rxn14424_c0: cytochrome-aa oxidase (2 protons translocated) | cytochrome-aa-red [cytosol] + 0.5 O2 [cytosol] + 4 H+ [cytosol] → cytochrome-aa-ox [cytosol] + H2O [cytosol] + 2 H+ [extracellular space] | several | - | - | -
rxn14423_c0: cytochrome-aa reductase (menaquinol: 2 protons) | Menaquinol 8 [cytosol] + cytochrome-aa-ox [cytosol] → 2 H+ [extracellular space] + Menaquinone 8 [cytosol] + cytochrome-aa-red [cytosol] | several | - | - | -